Milne2011 - Genome-scale metabolic network of Clostridium beijerinckii (iCB925) (MathCancer/PhysiCell): Tyrosine, Tryptophan, and Phenylalanine Metabolism
Organism: an organism or community that the file does not name
17 reactions and 24 genes.
The model file names no subsystems; reactions are grouped by the subsystem or pathway that their identifiers have in BiGG, VMH, KEGG or MetaCyc, so a group may be only a fragment of its pathway.

1. 3-deoxy-D-arabino-heptulosonate 7-phosphate synthetase, EC 2.5.1.54
   e4p + h2o + pep => 2dda7p + pi  (cytoplasm)
   Genes: Cbei_0692 or Cbei_2438 or Cbei_4577 or Cbei_4569

2. 3-dehydroquinate synthase, EC 4.2.3.4
   2dda7p => 3dhq + pi  (cytoplasm)
   Genes: Cbei_4576 or Cbei_4092

3. Indole-3-glycerol-phosphate synthase, EC 4.1.1.48
   2cpr5p + h => 3ig3p + co2 + h2o  (cytoplasm)
   Genes: Cbei_1752

4. Tryptophan synthase (indoleglycerol phosphate), EC 4.2.1.20
   3ig3p + ser-L => g3p + h2o + trp-L  (cytoplasm)
   Genes: Cbei_1755 or Cbei_1754

5. Tryptophan synthase (indoleglycerol phosphate), EC 4.1.2.8, 4.2.1.20
   3ig3p => g3p + indole  (cytoplasm)
   Genes: Cbei_1755 or Cbei_1756

6. Tryptophan synthase (indole), EC 4.2.1.122, 4.2.1.20
   indole + ser-L => h2o + trp-L  (cytoplasm)
   Genes: Cbei_1755 or Cbei_1755

7. Shikimate kinase, EC 2.7.1.71
   atp + skm => adp + h + skm5p  (cytoplasm)
   Genes: Cbei_4571

8. 3-phosphoshikimate 1-carboxyvinyltransferase, EC 2.5.1.19
   pep + skm5p => 3psme + pi  (cytoplasm)
   Genes: Cbei_4575

9. Chorismate synthase, EC 4.2.3.5
   3psme => chor + pi  (cytoplasm)
   Genes: Cbei_4574

10. Anthranilate synthase, EC 4.1.3.27
   chor + gln-L => anth + glu-L + h + pyr  (cytoplasm)
   Genes: Cbei_1749 or Cbei_1750 or Cbei_4119

11. Anthranilate phosphoribosyltransferase, EC 2.4.2.18
   anth + prpp => ppi + pran  (cytoplasm)
   Genes: Cbei_1751

12. Phenylalanine transaminase, EC 2.6.1.1, 2.6.1.5, 2.6.1.57
   glu-L + phpyr => akg + phe-L  (cytoplasm)
   Genes: Cbei_1318 or Cbei_4316 or Cbei_4794 or Cbei_1812

13. Tyrosine transaminase, EC 2.6.1.1, 2.6.1.5, 2.6.1.57
   34hpp + glu-L => akg + tyr-L  (cytoplasm)
   Genes: Cbei_4316 or Cbei_4794

14. Chorismate mutase, EC 5.4.99.5
   chor => pphn  (cytoplasm)
   Genes: Cbei_1295 or Cbei_4573

15. Prephenate dehydrogenase, EC 1.3.1.12
   nad + pphn => 34hpp + co2 + nadh  (cytoplasm)
   Genes: Cbei_4568

16. Prephenate dehydrogenase  NADP, EC 1.3.1.13
   nadp + pphn => 34hpp + co2 + nadph  (cytoplasm)
   Genes: Cbei_4568

17. Prephenate dehydratase, EC 4.2.1.51, 4.2.1.91
   h + pphn => co2 + h2o + phpyr  (cytoplasm)
   Genes: Cbei_4573